AGORA2 Escherichia coli XH001: Pentose phosphate pathway
Organism: Escherichia coli XH001
26 reactions and 23 genes.

reaction | equation | compartment | EC | gene rule | PMID
5DGLCNR: 5-dehydro-D-gluconate reductase | 5-Dehydro-D-gluconate + proton + Nicotinamide adenine dinucleotide phosphate - reduced <-> D-gluconate + Nicotinamide adenine dinucleotide phosphate | cytosol | 1.1.1.69 | IAM_RS01590 | -
GNK: gluconokinase | ATP + D-gluconate -> 6-Phospho-D-gluconate + ADP + proton | cytosol | 2.7.1.12 | IAM_RS11260 or IAM_RS01580 | -
EDD: 6-phosphogluconate dehydratase | 6-Phospho-D-gluconate -> 2-Dehydro-3-deoxy-D-gluconate 6-phosphate + Water | cytosol | 4.2.1.12 | 1069495.4.287_2.peg | -
EDA: 2-dehydro-3-deoxy-phosphogluconate aldolase | 2-Dehydro-3-deoxy-D-gluconate 6-phosphate -> Glyceraldehyde 3-phosphate + Pyruvate | cytosol | 4.1.2.14 | - | -
DRPAr: 2-Deoxy-D-ribose-5-phosphate acetaldehyde-lyase | 2-deoxy-D-ribose 5-phosphate(2-) <-> Acetaldehyde + Glyceraldehyde 3-phosphate | cytosol | 4.1.2.4 | IAM_RS09565 | -
TALA: Transaldolase | Glyceraldehyde 3-phosphate + Sedoheptulose 7-phosphate <-> D-Erythrose 4-phosphate + D-Fructose 6-phosphate | cytosol | 2.2.1.2 | 1069495.4.1127_41.peg or 1069495.4.4469_41.peg | -
FBA3: Sedoheptulose 1,7-bisphosphate D-glyceraldehyde-3-phosphate-lyase | Sedoheptulose 1,7-bisphosphate <-> Dihydroxyacetone phosphate + D-Erythrose 4-phosphate | cytosol | 4.1.2.13 | (IAM_RS12650 or IAM_RS27025) or IAM_RS11310 | -
TKT2: Transketolase | D-Erythrose 4-phosphate + D-xylulose 5-phosphate(2-) <-> D-Fructose 6-phosphate + Glyceraldehyde 3-phosphate | cytosol | 2.2.1.1 | 1069495.4.1128_42.peg or 1069495.4.2086_42.peg | -
TKT1: Transketolase | alpha-D-Ribose 5-phosphate + D-xylulose 5-phosphate(2-) <-> Glyceraldehyde 3-phosphate + Sedoheptulose 7-phosphate | cytosol | 2.2.1.1 | 1069495.4.1128_42.peg or 1069495.4.2086_42.peg | -
PFK_3: ATPSedoheptulose 7-phosphate 1-phosphotransferase | ATP + Sedoheptulose 7-phosphate -> ADP + proton + Sedoheptulose 1,7-bisphosphate | cytosol | 2.7.1.11 | IAM_RS12080 | -
GND: Phosphogluconate Dehydrogenase | 6-Phospho-D-gluconate + Nicotinamide adenine dinucleotide phosphate -> Carbon dioxide + Nicotinamide adenine dinucleotide phosphate - reduced + D-ribulose 5-phosphate(2-) | cytosol | 1.1.1.351, 1.1.1.44 | 1069495.4.4050_18.peg | -
RPE: Ribulose 5-Phosphate 3-Epimerase | D-ribulose 5-phosphate(2-) <-> D-xylulose 5-phosphate(2-) | cytosol | 5.1.3.1 | IAM_RS11025 | -
RPI: Ribose-5-Phosphate Isomerase | alpha-D-Ribose 5-phosphate <-> D-ribulose 5-phosphate(2-) | cytosol | 5.3.1.6 | - | -
DRBK: Deoxyribokinase | ATP + 2-deoxy-D-ribose -> 2-deoxy-D-ribose 5-phosphate(2-) + ADP + proton | cytosol | 2.7.1.15 | IAM_RS01545 | -
r0570: 2-Deoxy-D-Ribose 1-Phosphate 1, 5-Phosphomutase Ec:5.4.2.7 | 2-Deoxy-D-ribose 1-phosphate <-> 2-deoxy-D-ribose 5-phosphate(2-) | cytosol | 5.4.2.7 | IAM_RS09575 | -
G6PDH2: glucose 6-phosphate dehydrogenase | D-Glucose 6-phosphate + Nicotinamide adenine dinucleotide phosphate -> 6-phospho-D-glucono-1,5-lactone + proton + Nicotinamide adenine dinucleotide phosphate - reduced | cytosol | - | IAM_RS21340 | -
PGL: 6-Phosphogluconolactonase | 6-phospho-D-glucono-1,5-lactone + Water -> 6-Phospho-D-gluconate + proton | cytosol | 3.1.1.31 | 1069495.4.434_32.peg | -
GLCDepp: Glucose dehydrogenase (ubiquinone-8 as acceptor), periplasmatic | D-glucose [periplasm] + Water [periplasm] + Ubiquinone-8 [cytosol] -> D-gluconate [periplasm] + proton [periplasm] + Ubiquinol-8 [cytosol] | several | - | - | -
IDOND: L-idonate 5-dehydrogenase | 5-Dehydro-D-gluconate + proton + Nicotinamide adenine dinucleotide - reduced <-> L-Idonate + Nicotinamide adenine dinucleotide | cytosol | 1.1.1.264 | IAM_RS01585 | -
IDOND2: L-indonate 5-dehydrogenase (NADP) | 5-Dehydro-D-gluconate + proton + Nicotinamide adenine dinucleotide phosphate - reduced -> L-Idonate + Nicotinamide adenine dinucleotide phosphate | cytosol | 1.1.1.264 | IAM_RS01585 | -
PPM: Phosphopentomutase | alpha-D-Ribose 1-phosphate <-> alpha-D-Ribose 5-phosphate | cytosol | 5.4.2.-, 5.4.2.2, 5.4.2.7 | IAM_RS09575 | -
PRPPS: Phosphoribosylpyrophosphate Synthetase | ATP + alpha-D-Ribose 5-phosphate <-> AMP + proton + 5-Phospho-alpha-D-ribose 1-diphosphate | cytosol | 2.7.6.1 | IAM_RS15165 | -
RBK: Ribokinase | ATP + D-ribose -> ADP + proton + alpha-D-Ribose 5-phosphate | cytosol | 2.7.1.15 | IAM_RS01545 | -
RBK_D: D-Ribulokinase | ATP + D-ribulose -> ADP + proton + D-ribulose 5-phosphate(2-) | cytosol | 2.7.1.47 | IAM_RS15995 | -
RBK_L1: L-ribulokinase (L-ribulose) | ATP + L-Ribulose -> ADP + proton + L-Ribulose 5-phosphate | cytosol | 2.7.1.16 | IAM_RS15995 | -
XYLK: Xylulokinase | ATP + D-xylulose -> ADP + proton + D-xylulose 5-phosphate(2-) | cytosol | 2.7.1.17 | IAM_RS09060 | -